Escherichia coli SE11 (cgj-tang/MAMBO_MCMC_run): Putative Transporters
Organism: Escherichia coli SE11
3 reactions and 4 genes.
The model file names no subsystems; reactions are grouped by the subsystem or pathway that their identifiers have in BiGG, VMH, KEGG or MetaCyc, so a group may be only a fragment of its pathway.

- Cyanate [extracellular] + H+ [extracellular] → Cyanate [cytosol] + H+ [cytosol]. Cyanate transport via proton symport, encoded by 6666666.59080.peg.501 [g283] or 6666666.59080.peg.500 [g284].
- 4-Aminobutanoate [cytosol] + L-glutamate(1-) [extracellular] ⇌ 4-Aminobutanoate [extracellular] + L-glutamate(1-) [cytosol]. 4-aminobutyrate/glutamate antiport, encoded by 6666666.59080.peg.1738 [g541].
- H+ [extracellular] + Phenylpropanoate [extracellular] ⇌ H+ [cytosol] + Phenylpropanoate [cytosol]. 3-phenylpropionate transport via proton symport, reversible, encoded by 6666666.59080.peg.3026 [g893].

Genes: 6666666.59080.peg.501, 6666666.59080.peg.500, 6666666.59080.peg.1738, 6666666.59080.peg.3026